One subsystem of KBase model GCF_000020905.1, a genome-scale metabolic model of Desulfurococcus amylolyticus 1221n: 12 reactions and 1 gene.
The model file names no subsystems; reactions are grouped by the subsystem or pathway that their identifiers have in BiGG, VMH, KEGG or MetaCyc, so a group may be only a fragment of its pathway.

reaction | equation | compartment | EC | gene rule | PMID
L-Tyrosine:2-oxoglutarate aminotransferase | 2-Oxoglutarate + L-Tyrosine <-> L-Glutamate + p-hydroxyphenylpyruvate | cytosol | 2.6.1.1, 2.6.1.5, 2.6.1.57 | DKAM_RS02245 | -
(1R,6R)-6-hydroxy-2-succinylcyclohexa-2,4-diene-1-carboxylate hydrolyase (2-succinylbenzoate-forming) | SHCHC -> H2O + Succinylbenzoate | cytosol | 4.2.1.113 | - | -
O-Succinylbenzoate:CoA ligase (AMP-forming) | ATP + CoA + Succinylbenzoate -> PPi + AMP + H+ + Succinylbenzoyl-CoA | cytosol | 6.2.1.26 | - | -
O-Succinylbenzoyl-CoA 1,4-dihydroxy-2-naphthoate-lyase | Succinylbenzoyl-CoA -> CoA + 1-4-Dihydroxy-2-naphthoate | cytosol | 4.1.3.36 | - | -
all-trans-octaprenyl-diphosphate:4-hydroxybenzoate 3-octaprenyltransferase | 4-Hydroxybenzoate + Farnesylfarnesylgeraniol -> PPi + H+ + 3-Octaprenyl-4-hydroxybenzoate | cytosol | 2.5.1.-, 2.5.1.39 | - | -
3-octaprenyl-4-hydroxybenzoate carboxy-lyase | H+ + 3-Octaprenyl-4-hydroxybenzoate -> CO2 + 2-Octaprenylphenol | cytosol | 4.1.1.- | - | -
rxn03394 | NADPH + O2 + H+ + 2-Octaprenylphenol -> H2O + NADP + 2-Octaprenyl-6-hydroxyphenol | cytosol | 1.14.13.- | - | -
S-adenosyl-L-methionine:3-(all-trans-octaprenyl)benzene-1,2-diol 2-O-methyltransferase | S-Adenosyl-L-methionine + 2-Octaprenyl-6-hydroxyphenol -> S-Adenosyl-homocysteine + H+ + 2-Octaprenyl-6-methoxyphenol | cytosol | 2.1.1.222 | - | -
rxn03397_c0 | S-Adenosyl-L-methionine + 2-Octaprenyl-6-methoxy-1,4-benzoquinone -> S-Adenosyl-homocysteine + H+ + 2-Octaprenyl-3-methyl-6-methoxy-1,4-benzoquinone | cytosol | 2.1.1.201 | - | -
2-Octaprenyl-3-methyl-6-methoxy-1,4-benzoquinone ,NADPH2:oxygen oxidoreductase | NADPH + O2 + H+ + 2-Octaprenyl-3-methyl-6-methoxy-1,4-benzoquinone -> H2O + NADP + 2-Octaprenyl-3-methyl-5-hydroxy-6-methoxy-1,4-benzoquinone | cytosol | 1.14.13.- | - | -
3-demethylubiquinone-9 3-o-methyltransferase | S-Adenosyl-L-methionine + 2-Octaprenyl-3-methyl-5-hydroxy-6-methoxy-1,4-benzoquinone -> S-Adenosyl-homocysteine + H+ + Ubiquinone-8 | cytosol | 2.1.1.64 | - | -
4-Hydroxyphenylpyruvate:oxygen oxidoreductase (hydroxylating,decarboxylating) | CO2 + Homogentisate -> O2 + p-hydroxyphenylpyruvate | cytosol | 1.13.11.27 | - | -

Subsystem: Ubiquinone and other terpenoid-quinone biosynthesis